Lactobacillus_coryniformis_subsp_coryniformis_CECT_5711 (opencobra/cobratoolbox): Folate metabolism
Organism: Loigolactobacillus coryniformis
23 reactions and 19 genes.

1. 4-amino-4-deoxychorismate synthase (ADCS), EC 2.6.1.85
   chorismate + L-glutamine → L-glutamate(1-) + 4-amino-4-deoxychorismate  (cytosol)
   Genes: g.25201.CDS.538 or g.25201.CDS.538

2. dihydrofolate synthase (DHFS), EC 6.3.2.12, 6.3.2.17
   ATP + L-glutamate(1-) + Dihydropteroate → H+ + phosphate + ADP + 7,8-Dihydrofolate  (cytosol)
   Genes: (g.25201.CDS.2412 or g.25201.CDS.1325) and (g.25201.CDS.2412 or g.25201.CDS.1325)

3. dihydrofolate reductase (DHFOR2)
   NADP+ + 7,8-Dihydrofolate ⇌ NADPH + Folate  (cytosol)
   Genes: g.25201.CDS.2336 or g.25201.CDS.58 or g.25201.CDS.688

4. dihydrofolate reductase (DHFR), EC 1.5.1.3
   H+ + NADPH + 7,8-Dihydrofolate ⇌ NADP+ + 5,6,7,8-Tetrahydrofolate  (cytosol)
   Genes: g.25201.CDS.2336 or g.25201.CDS.688 or g.25201.CDS.58

5. TetrahydrofolateL-glutamate gamma-ligase (ADP-forming) (FPGS_tm), EC 6.3.2.17
   ATP + L-glutamate(1-) + 5,6,7,8-Tetrahydrofolate → H+ + phosphate + ADP + Tetrahydrofolyl-[Glu](2)  (cytosol)
   Genes: (g.25201.CDS.1325 or g.25201.CDS.2412) and (g.25201.CDS.2412 or g.25201.CDS.1325)

6. Formate-tetrahydrofolate ligase (FTHFL)
   ATP + 5,6,7,8-Tetrahydrofolate + Formate → phosphate + ADP + 10-Formyltetrahydrofolate  (cytosol)
   Genes: g.25201.CDS.1873

7. folylpolyglutamate synthetase (10fthf) (FPGS7)
   ATP + 4 L-glutamate(1-) + 10-Formyltetrahydrofolate → 3 H2O + H+ + phosphate + ADP + 10-formyltetrahydrofolate-[Glu](5)  (cytosol)
   Genes: (g.25201.CDS.1325 or g.25201.CDS.2412) and (g.25201.CDS.1325 or g.25201.CDS.2412)

8. methenyltetrahydrofolate cyclohydrolase (MTHFC), EC 1.5.1.15, 3.5.4.9
   H2O + 5,10-Methenyltetrahydrofolate ⇌ H+ + 10-Formyltetrahydrofolate  (cytosol)
   Genes: g.25201.CDS.1873 or ((g.25201.CDS.924 or g.25201.CDS.769) and (g.25201.CDS.769 or g.25201.CDS.924))

9. Glutamate formiminotransferase (EC 2.1.2.5) @ Glutamate formyltransferase (GLUFORT)
   L-glutamate(1-) + 5-Formiminotetrahydrofolate ⇌ H+ + 5,6,7,8-Tetrahydrofolate + N-Formimidoyl-L-glutamate  (cytosol)
   Genes: g.25201.CDS.757

10. Glycine Cleavage System (GLYCL), EC 1.4.4.2, 1.8.1.4, 2.1.2.10
   NAD+ + 5,6,7,8-Tetrahydrofolate + Glycine → NADH + CO2 + Ammonium + 5,10-Methylenetetrahydrofolate  (cytosol)
   Genes: g.25201.CDS.1442

11. methylenetetrahydrofolate reductase NADPH2 (METFR)
   NADP+ + 5-Methyltetrahydrofolate ⇌ 2 H+ + NADPH + 5,10-Methylenetetrahydrofolate  (cytosol)
   Genes: g.25201.CDS.1823

12. methylenetetrahydrofolate dehydrogenase (NADP) (MTHFD), EC 1.5.1.5
   NADP+ + 5,10-Methylenetetrahydrofolate ⇌ NADPH + 5,10-Methenyltetrahydrofolate  (cytosol)
   Genes: (g.25201.CDS.924 or g.25201.CDS.769) and (g.25201.CDS.769 or g.25201.CDS.924)

13. aminomethyltransferase (FOMETR)
   H+ + 5-formyltetrahydrofolate(2-) ⇌ H2O + 5,10-Methenyltetrahydrofolate  (cytosol)
   Genes: g.25201.CDS.1442

14. 5-methyltetrahydrofolate:NAD+ oxidoreductase One carbon pool by folate / Methane metabolism EC:1.5.1.20 (r0792)
   NAD+ + 5-Methyltetrahydrofolate ⇌ 2 H+ + NADH + 5,10-Methylenetetrahydrofolate  (cytosol)
   Genes: g.25201.CDS.1823

15. dihydroneopterin aldolase (DHNPA)
   Dihydroneopterin → 2-Amino-4-hydroxy-6-hydroxymethyl-7,8-dihydropteridine + glycolaldehyde  (cytosol)
   Genes: g.25201.CDS.1549

16. dihydropteroate synthase (DHPS)
   4-Aminobenzoate + 2-Amino-4-hydroxy-6-hydroxymethyl-7,8-dihydropteridine → H2O + Dihydropteroate  (cytosol)
   Genes: g.25201.CDS.1808

17. 2-amino-4-hydroxy-6-hydroxymethyldihydropteridine diphosphokinase (HPPK)
   ATP + 2-Amino-4-hydroxy-6-hydroxymethyl-7,8-dihydropteridine → H+ + AMP + 2-Amino-4-hydroxy-6-hydroxymethyl-7,8-dihydropteridine diphosphate  (cytosol)
   Genes: g.25201.CDS.1062

18. dihydropteroate synthase (FOLD3), EC 2.5.1.15
   4-Aminobenzoate + 2-Amino-4-hydroxy-6-hydroxymethyl-7,8-dihydropteridine diphosphate → Diphosphate + Dihydropteroate  (cytosol)
   Genes: g.25201.CDS.1808

19. 5-formethyltetrahydrofolate cyclo-ligase (FTHFCL), EC 6.3.3.2
   ATP + 5-formyltetrahydrofolate(2-) → phosphate + ADP + 5,10-Methenyltetrahydrofolate  (cytosol)
   Genes: g.25201.CDS.233

20. GTP 7,8-8,9-dihydrolase Folate biosynthesis EC:3.5.4.16 (r0120)
   H2O + GTP → Formamidopyrimidine nucleoside triphosphate  (cytosol)
   Genes: g.25201.CDS.1774 or (g.25201.CDS.337 or g.25201.CDS.2431)

21. Formamidopyrimidine nucleoside triphosphate 7,8-8,9-dihydrolase Folate biosynthesis EC:3.5.4.16 (r0775)
   H2O + Formamidopyrimidine nucleoside triphosphate → H+ + Formate + 2,5-Diaminopyrimidine nucleoside triphosphate  (cytosol)
   Genes: g.25201.CDS.1774 or (g.25201.CDS.2431 or g.25201.CDS.337)

22. GTP 7,8-8,9-dihydrolase Folate biosynthesis EC:3.5.4.16 (r0777)
   2,5-Diaminopyrimidine nucleoside triphosphate → 2,5-Diamino-6-(5-triphosphoryl-3,4-trihydroxy-2-oxopentyl)- amino-4-oxopyrimidine  (cytosol)
   Genes: g.25201.CDS.1774 or (g.25201.CDS.337 or g.25201.CDS.2431)

23. 2-Amino-4-hydroxy-6-(erythro-1,2,3-trihydroxypropyl) dihydropteridine triphosphate 7,8-8,9-dihydrolase Folate biosynthesis EC:3.5.4.16 (r0708)
   H2O + 7,8-dihydroneopterin 3'-triphosphate(4-) → 2,5-Diamino-6-(5-triphosphoryl-3,4-trihydroxy-2-oxopentyl)- amino-4-oxopyrimidine  (cytosol)
   Genes: g.25201.CDS.1774 or (g.25201.CDS.337 or g.25201.CDS.2431)

Genes: g.25201.CDS.538, g.25201.CDS.2336, g.25201.CDS.58, g.25201.CDS.688, g.25201.CDS.2412, g.25201.CDS.1325, g.25201.CDS.1549, g.25201.CDS.1808, g.25201.CDS.1442, g.25201.CDS.233, g.25201.CDS.1873, g.25201.CDS.757, g.25201.CDS.1062, g.25201.CDS.1823, g.25201.CDS.924, g.25201.CDS.769, g.25201.CDS.1774, g.25201.CDS.337, g.25201.CDS.2431